# Phosphatidylcholine Biosynthesis PC(22:0/18:4(6Z,9Z,12Z,15Z)) (SMP0150330)

Organism: Bos taurus
Category: Metabolite Pathway / Metabolic
Propagated by homology from SMP0014806

## Summary
Phosphatidylcholines (PC) are a class of phospholipids that incorporate a phosphocholine headgroup into a diacylglycerol backbone. They are the most abundant phospholipid in eukaryotic cell membranes and has both structural and signalling roles. In eukaryotes, there exist two phosphatidylcholine biosynthesis pathways: the Kennedy pathway and the methylation pathway. The Kennedy pathway begins with the direct phosphorylation of free choline into phosphocholine followed by conversion into CDP-choline and subsequently phosphatidylcholine. It is the major synthesis route in animals. The methylation pathway involves the 3 successive methylations of phosphatidylethanolamine to form phosphatidylcholine. The first reaction of the Kennedy pathway involves the cytosol-localized enzyme choline/ethanolamine kinase catalyzing the conversion of choline into phosphocholine. Second, choline-phosphate cytidylyltransferase, localized to the endoplasmic reticulum membrane, catalyzes the conversion of phosphocholine to CDP-choline. Last, choline/ethanolaminephosphotransferase catalyzes phosphatidylcholine biosynthesis from CDP-choline. It requires either magnesium or manganese ions as cofactors. A parallel Kennedy pathway forms phosphatidylethanolamine from ethanolamine - the only difference being a different enzyme, ethanolamine-phosphate cytidylyltransferase, catalyzing the second step. Phosphatidylethanolamine is also synthesized from phosphatidylserine in the mitochondrial membrane by phosphatidylserine decarboxylase. Phosphatidylethanolamine funnels into the methylation pathway in which phosphatidylethanolamine N-methyltransferase (PEMT) then catalyzes three sequential N-methylation steps to convert phosphatidylethanolamine to phosphatidylcholine. PEMT uses S-adenosyl-L-methionine as a methyl donor.

## Proteins
Ethanolamine-phosphate cytidylyltransferase (PCYT2, Q5EA75); Phosphatidylethanolamine N-methyltransferase (PEMT, Q7YRH6); Choline-phosphate cytidylyltransferase; Choline/ethanolamine kinase; Choline/EthanolaminePhosphoTransferase

## Genes in the diagram
CHKA, CHPT1

## Metabolites
Adenosine diphosphate; Adenosine triphosphate; Carbon dioxide; CDP-Choline; CDP-ethanolamine; Choline; Cytidine monophosphate; Cytidine triphosphate; DG(22:0/18:4(6Z,9Z,12Z,15Z)/0:0); Ethanolamine; Hydrogen Ion; O-Phosphoethanolamine; PC(22:0/18:4(6Z,9Z,12Z,15Z)); PE(22:0/18:4(6Z,9Z,12Z,15Z)); PE-NMe(22:0/18:4(6Z,9Z,12Z,15Z)); PE-NMe2(22:0/18:4(6Z,9Z,12Z,15Z)); Phosphorylcholine; PS(22:0/18:4(6Z,9Z,12Z,15Z)); Pyrophosphate; S-Adenosylhomocysteine; S-Adenosylmethionine

## Reactions among these elements
1. Ethanolamine + Adenosine triphosphate => O-Phosphoethanolamine + Adenosine diphosphate + Hydrogen Ion; catalysed by Choline/ethanolamine kinase
2. Cytidine triphosphate + O-Phosphoethanolamine => Pyrophosphate + CDP-ethanolamine; catalysed by Ethanolamine-phosphate cytidylyltransferase (PCYT2)
3. CDP-ethanolamine + DG(22:0/18:4(6Z,9Z,12Z,15Z)/0:0) => Cytidine monophosphate + PE(22:0/18:4(6Z,9Z,12Z,15Z)); catalysed by Choline/ethanolaminephosphotransferase
4. S-Adenosylmethionine + PE(22:0/18:4(6Z,9Z,12Z,15Z)) => S-Adenosylhomocysteine + PE-NMe(22:0/18:4(6Z,9Z,12Z,15Z)); catalysed by Phosphatidylethanolamine N-methyltransferase
5. PE-NMe(22:0/18:4(6Z,9Z,12Z,15Z)) + S-Adenosylmethionine => PE-NMe2(22:0/18:4(6Z,9Z,12Z,15Z)) + S-Adenosylhomocysteine; catalysed by Phosphatidylethanolamine N-methyltransferase
6. S-Adenosylmethionine + PE-NMe2(22:0/18:4(6Z,9Z,12Z,15Z)) => S-Adenosylhomocysteine + PC(22:0/18:4(6Z,9Z,12Z,15Z)); catalysed by Phosphatidylethanolamine N-methyltransferase
7. Choline + Adenosine triphosphate => Phosphorylcholine + Adenosine diphosphate; catalysed by Choline/ethanolamine kinase
8. Phosphorylcholine + Cytidine triphosphate + Hydrogen Ion => CDP-Choline + Pyrophosphate; catalysed by Choline-phosphate cytidylyltransferase (PCYT2)
9. CDP-Choline + DG(22:0/18:4(6Z,9Z,12Z,15Z)/0:0) => Cytidine monophosphate + Hydrogen Ion + PC(22:0/18:4(6Z,9Z,12Z,15Z)); catalysed by Choline/ethanolaminephosphotransferase
10. Phosphorylcholine => CDP-Choline; catalysed by Choline-phosphate cytidylyltransferase A (PCYT2)
11. PS(22:0/18:4(6Z,9Z,12Z,15Z)) => PE(22:0/18:4(6Z,9Z,12Z,15Z)) + Carbon dioxide; catalysed by Phosphatidylserine decarboxylase

## References
PMID 16305752, PMID 19393038, PMID 6859873